Acarbose and validamycin biosynthesis - Moraxella sp. DOX410
KEGG pathway mow00525
Organism: Moraxella sp. DOX410 (Prokaryotes > Bacteria > other Gammaproteobacteria > Moraxella)
The steps and any description are KEGG's general ones. This genome's genes are matched to them by orthology.
Only part of this genome's gene assignments is listed here.
Class: Metabolism > Biosynthesis of other secondary metabolites

[Reactions]
- D-Glucose 1-phosphate => dTDP-glucose. dTTP + D-Glucose 1-phosphate <=> Diphosphate + dTDP-glucose (R02328, EC 2.7.7.24). Catalysed by glucose-1-phosphate thymidylyltransferase: rfbA (RNZ41_04765).
- dTDP-glucose => dTDP-4-oxo-6-deoxy-D-glucose. dTDP-glucose <=> dTDP-4-oxo-6-deoxy-D-glucose + H2O (R06513, EC 4.2.1.46). Catalysed by dTDP-glucose 4,6-dehydratase: rfbB (RNZ41_04755).
